AGORA2 Streptococcus pneumoniae GA14373: Alanine and aspartate metabolism
Organism: Streptococcus pneumoniae GA14373
9 reactions and 11 genes.

1. L-alanine dehydrogenase (ALAD_L), EC 1.4.1.1
   L-alanine + Water + Nicotinamide adenine dinucleotide → proton + Nicotinamide adenine dinucleotide - reduced + Ammonium + Pyruvate  (cytosol)
   Genes: 760776.3.969.peg or 760776.3.970.peg

2. Alanine Racemase (ALAR), EC 5.1.1.1
   L-alanine ⇌ D-alanine  (cytosol)
   Genes: 760776.3.1680.peg

3. D-alanine--D-alanine ligase (EC 6.3.2.4) (ALAALA)
   2 D-alanine + ATP → ADP + D-Alanyl-D-alanine + proton + hydrogenphosphate  (cytosol)

4. Argininosuccinate Lyase (ARGSL), EC 4.3.2.1
   N(omega)-(L-Arginino)succinate ⇌ L-arginine + Fumarate  (cytosol)
   Genes: 760776.3.104_25.peg or 760776.3.157_26.peg

5. Argininosuccinate Synthase (ARGSS), EC 6.3.4.5
   L-aspartate + ATP + L-citrulline → AMP + N(omega)-(L-Arginino)succinate + proton + Diphosphate  (cytosol)
   Genes: 760776.3.155_23.peg or 760776.3.156_23.peg

6. Asparagine Synthase (Glutamine-Hydrolysing) (ASNS1), EC 6.3.5.4
   L-aspartate + ATP + L-glutamine + Water → AMP + L-asparagine + L-glutamate + proton + Diphosphate  (cytosol)
   Genes: 760776.3.187_11.peg

7. L-Asparagine Amidohydrolase / Cyanoamino Acid Metabolism / Nitrogen Metabolism Ec:3.5.1.1 Ec:3.5.1.38 (r0127)
   L-asparagine + Water → L-aspartate + Ammonium  (cytosol)
   Genes: 760776.3.1986_15.peg

8. asparagine synthetase (ASNS2), EC 6.3.1.1
   L-aspartate + ATP + Ammonium → AMP + L-asparagine + proton + Diphosphate  (cytosol)
   Genes: 760776.3.1959.peg

9. Aspartate Transaminase (ASPTA), EC 2.6.1.1
   2-Oxoglutarate + L-aspartate ⇌ L-glutamate + Oxaloacetate  (cytosol)
   Genes: 760776.3.1524.peg